Anaerofustis stercorihominis DSM 17244 (cgj-tang/MAMBO_MCMC_run): genome-scale metabolic model of Anaerofustis stercorihominis DSM 17244
File Anaerofustis_0.xml in the GitHub repository cgj-tang/MAMBO_MCMC_run.

The model has 976 reactions, 917 metabolites and 584 genes. Metabolites by compartment: cytosol 833, extracellular 84.
The model file names no subsystems; reactions are grouped by the subsystem or pathway that their identifiers have in BiGG, VMH, KEGG or MetaCyc, so a group may be only a fragment of its pathway.

Subsystems (reactions, genes):
- Glycerophospholipid metabolism: 164, 17
- Exchange and demand reactions: 83, 0
- Fatty acid synthesis: 69, 15
- Cofactor and Prosthetic Group Biosynthesis: 63, 47
- Transport: 52, 65
- Nucleotide Salvage Pathway: 44, 22
- Cell Envelope Biosynthesis: 40, 27
- Transport, extracellular: 39, 14
- Alternate Carbon Metabolism: 32, 44
- Cell wall biosynthesis: 26, 7
- Membrane Lipid Metabolism: 24, 6
- Purine and Pyrimidine Biosynthesis: 21, 23
- Arginine and proline metabolism: 20, 21
- Valine, leucine, and isoleucine metabolism: 19, 15
- Glycolysis / Gluconeogenesis: 15, 14
- Peptide metabolism: 15, 1
- Exchange/demand reaction: 14, 104
- Reactions with no subsystem: 13, 15
- Histidine metabolism: 12, 10
- Tyrosine, Tryptophan, and Phenylalanine Metabolism: 12, 13
- Butanoate metabolism: 11, 10
- Nucleotide interconversion: 10, 5
- Folate Metabolism: 10, 7
- Threonine and Lysine Metabolism: 10, 11
- Pyruvate metabolism: 9, 22
- Pentose phosphate pathway: 8, 23
- Citric Acid Cycle: 7, 4
- Alanine and Aspartate Metabolism: 6, 12
- Valine, leucine and isoleucine degradation: 6, 3
- Methionine Metabolism: 5, 5
- Oxidative Phosphorylation: 5, 5
- Lysine metabolism: 4, 1
- Methionine and cysteine metabolism: 4, 7
- Glycine, serine, alanine, and threonine metabolism: 4, 10
- NAD Metabolism: 4, 3
- Glycine and Serine Metabolism: 4, 4
- Glutamate metabolism: 4, 6
- Peptidoglycan Metabolism: 4, 3
- Pentose and glucuronate interconversions: 3, 7
- Nucleotide Metabolism: 3, 3
- Ubiquinone and other terpenoid-quinone biosynthesis: 3, 2
- Cysteine Metabolism: 3, 2
- Pyrimidine metabolism: 3, 3
- Cholesterol metabolism: 3, 0
- Purine catabolism: 2, 2
- Methane metabolism: 2, 3
- Amino Acid Metabolism: 2, 4
- Thiamine metabolism: 2, 2
- Nicotinate and nicotinamide metabolism: 2, 2
- Biotin metabolism: 2, 3
- COA SYNTHESIS: 2, 3
- Purine synthesis: 2, 2
- Methylglyoxal Metabolism: 2, 2
- Nitrogen metabolism: 2, 3
- Amino acids and related molecules: 2, 2
- Central Metabolism: 2, 3
- Tyrosine metabolism: 2, 1
- Anaplerotic Reactions: 2, 2
- Pyrimidine synthesis: 2, 1
- Gluconeogenesis: 2, 2
- Aminosugar metabolism: 2, 2
- Aminobenzoate degradation: 1, 1
- beta-Alanine metabolism: 1, 1
- Energy Production and Conversion: 1, 2
- Lipids: 1, 3
- Pyruvate Met: 1, 1
- Phosphonate and phosphinate metabolism: 1, 1
- Respiration: 1, 8
- Coenzymes and prosthetic groups: 1, 0
- Fructose and mannose metabolism: 1, 6
- Teichoic acid biosynthesis: 1, 1
- Galactose metabolism: 1, 0
- Peptidoglycan biosynthesis: 1, 1
- Glyoxylate and dicarboxylate metabolism: 1, 1
- Alternate Carbon and Nitrogen source, Dipeptide Metabolism: 1, 1
- Glutathione metabolism: 1, 0
- Terpenoid backbone biosynthesis: 1, 0
- Citrate cycle (TCA cycle): 1, 1
- Channel-type facilitator: 1, 4
- Phenylalanine metabolism: 1, 1
- Starch and sucrose metabolism: 1, 0
- Oxidoreduction of electron transfer metabolites: 1, 1
- Nucleotides and nucleic acids: 1, 1
- Purine metabolism: 1, 0
- aminophosphonate metabolism: 1, 1
- TCA cycle: 1, 1
- CoA Biosynthesis: 1, 1
- LIPOATE METABOLISM: 1, 1
- PEP-dependent transporter: 1, 4
- Cofactor and Prosthetic Group Metabolism: 1, 3
- Sulfur metabolism: 1, 2
- Aminosugars metabolism: 1, 0
- Ubiquinone Biosynthesis: 1, 2

Biomass reaction biomass0: 0.0079397 10-Formyltetrahydrofolate + 0.0079397 2-Demethylmenaquinone 8 + 0.0079397 5-Methyltetrahydrofolate + 0.0079397 acyl carrier protein + 0.0018061 Peptidoglycan polymer (n subunits) + 0.0079397 Adenosylcobalamin + 0.0018061 Anteisoheptadecanoyllipoteichoic acid (n=24), linked, unsubstituted + 0.0018061 Anteisoheptadecanoyllipoteichoic acid (n=24), linked, N-acetyl-D-glucosamine + 0.0018061 Anteisoheptadecanoyllipoteichoic acid (n=24), linked, D-alanine substituted + 0.0018061 Anteisoheptadecanoyllipoteichoic acid (n=24), linked, glucose substituted + 0.26756 L-alanine + 0.0079397 S-Adenosyl-L-methionine + 0.1934 L-argininium(1+) + 0.14833 L-asparagine + 0.14833 L-aspartate(1-) + 41.2914 ATP + 0.0079397 calcium(2+) + 0.0079397 Chloride + 0.0085871 cardiolipin (tetraoctadecanoyl, n-C18:0) + 0.0085871 cardiolipin (14-methyl-hexadecanoyl, anteiso-C17) + 0.0085871 cardiolipin (15-methyl-hexadecanoyl, iso-C17) + 0.0079397 Coenzyme A + 0.0079397 Co2+ + 0.026124 CTP + 0.0079397 Cu2+ + 0.056954 L-cysteine + 0.013437 dATP + 0.013437 dCTP + 0.013437 dGTP + DNA replication + 0.013437 dTTP + 0.0079397 Flavin adenine dinucleotide oxidized + 0.0079397 Fe2+ + 0.0079397 Fe3+ + 0.26101 L-glutamine + 0.26101 L-glutamate(1-) + 0.40933 Glycine + 0.0018061 glycerol teichoic acid (n=45), linked, unsubstituted + 0.0018061 glycerol teichoic acid (n=45), linked, D-ala substituted + 0.0018061 glycerol teichoic acid (n=45), linked, glucose substituted + 0.0079397 Reduced glutathione + 0.042403 GTP + 37.16 Water + 0.081948 L-histidine + 0.0018061 Isoheptadecanoyllipoteichoic acid (n=24), linked, unsubstituted + 0.0018061 Isoheptadecanoyllipoteichoic acid (n=24), linked, N-acetyl-D-glucosamine + 0.0018061 Isoheptadecanoyllipoteichoic acid (n=24), linked, D-alanine substituted + 0.0018061 Isoheptadecanoyllipoteichoic acid (n=24), linked, glucose substituted + 0.27043 L-isoleucine + 0.0079397 potassium + 0.34746 L-leucine + 0.3237 L-lysinium(1+) + 0.1135 L-methionine + 0.0079397 magnesium + 0.0079397 Mn2+ + 0.0079397 Menaquinone 8 + 0.0079397 Nicotinamide adenine dinucleotide + 0.0079397 Nicotinamide adenine dinucleotide phosphate + 0.0085871 phosphatidylethanolamine (dioctadecanoyl, n-C18:0) + 0.0085871 Phosphatidylethanolamine (14-methyl-hexadecanoyl, anteiso-C17) + 0.0085871 Phosphatidylethanolamine (15-methyl-hexadecanoyl, iso-C17) + 0.0085871 Phosphatidylglycerol (dioctadecanoyl, n-C18:0) + 0.0085871 Phosphatidylglycerol (14-methyl-hexadecanoyl, anteiso-C17) + 0.0085871 Phosphatidylglycerol (15-methyl-hexadecanoyl, iso-C17) + 0.17619 L-phenylalanine + 0.0079397 Protoheme + 0.16103 L-proline + Protein biosynthesis + 0.0079397 Putrescine + 0.0079397 Pyridoxal 5'-phosphate + 0.0079397 Ubiquinone-8 + 0.0079397 Riboflavin + RNA transcription + 0.21675 L-serine + 0.0079397 Siroheme + 0.0079397 sulfate + 0.0079397 Spermidine + 0.0018061 Stearoyllipoteichoic acid (n=24), linked, unsubstituted + 0.0018061 Stearoyllipoteichoic acid (n=24), linked, N-acetyl-D-glucosamine + 0.0018061 Stearoyllipoteichoic acid (n=24), linked, D-alanine substituted + 0.0018061 Stearoyllipoteichoic acid (n=24), linked, glucose substituted + 0.0018061 minor teichoic acid (acetylgalactosamine glucose phosphate, n=30) + 0.0079397 5,6,7,8-Tetrahydrofolate + 0.0079397 Thiamine diphosphate + 0.18684 L-threonine + 0.054496 L-tryptophan + 0.11104 L-tyrosine + 0.0018061 Undecaprenyl diphosphate + 0.028225 UTP + 0.30772 L-valine + 0.0079397 Zinc => 0.0072242 Peptidoglycan polymer (n-1 subunits) + 41.257 ADP + 0.0079397 apoprotein + Produced biomass + 0.0079397 Cobinamide + 0.0079397 5,6-Dimethylbenzimidazole + 41.257 proton + 41.2491 hydrogenphosphate + 0.18489 Diphosphate